A KEGG organism pathway
Organism: Sinorhizobium sp. RAC02 (Prokaryotes > Bacteria > Alphaproteobacteria > Sinorhizobium)
Derived from the reference map by orthology, which does not show that the pathway is active here.

[Reactions]
3,4-Dihydroxybenzoate => 3-Carboxy-cis,cis-muconate. 3,4-Dihydroxybenzoate + Oxygen <=> 3-Carboxy-cis,cis-muconate (R01631, EC 1.13.11.3). Catalysed by protocatechuate 3,4-dioxygenase, alpha subunit: pcaG (BSY16_2889); protocatechuate 3,4-dioxygenase, beta subunit: pcaH (BSY16_2890).
Fluorene => Fluoren-9-ol. Fluorene + Oxygen + NADH + H+ <=> Fluoren-9-ol + NAD+ + H2O (R05422, EC 1.14.12.12, 1.14.12.-). Catalysed by naphthalene 1,2-dioxygenase ferredoxin reductase component: BSY16_5589.
Fluorene => (+)-(3S,4R)-cis-3,4-Dihydroxy-3,4-dihydrofluorene. Fluorene + Oxygen + NADH + H+ <=> (+)-(3S,4R)-cis-3,4-Dihydroxy-3,4-dihydrofluorene + NAD+ (R05423, EC 1.14.12.12). Catalysed by naphthalene 1,2-dioxygenase ferredoxin reductase component: BSY16_5589.
Anthracene => Anthracene-cis-1,2-dihydrodiol. Anthracene + Oxygen + NADH + H+ <=> Anthracene-cis-1,2-dihydrodiol + NAD+ (R07704, EC 1.14.12.12). Catalysed by naphthalene 1,2-dioxygenase ferredoxin reductase component: BSY16_5589.
Benzo[a]pyrene => Benzo[a]pyrene-cis-9,10-dihydrodiol. Benzo[a]pyrene + Oxygen + NADH + H+ <=> Benzo[a]pyrene-cis-9,10-dihydrodiol + NAD+ (R09159, EC 1.14.12.12). Catalysed by naphthalene 1,2-dioxygenase ferredoxin reductase component: BSY16_5589.

Name of this pathway: Polycyclic aromatic hydrocarbon degradation - Sinorhizobium sp. RAC02
KEGG pathway six00624
Class: Metabolism > Xenobiotics biodegradation and metabolism
